Starch and sucrose metabolism in Streptococcus vestibularis
Subsystem of 1343.0 (lanl/friendlyNets), a genome-scale metabolic model of Streptococcus vestibularis. It holds 6 reactions and 7 genes.
The model file names no subsystems; reactions are grouped by the subsystem or pathway that their identifiers have in BiGG, VMH, KEGG or MetaCyc, so a group may be only a fragment of its pathway.

1. ATP:alpha-D-glucose-1-phosphate adenylyltransferase (rxn00695_c0), EC 2.7.7.27
   ATP + Glucose-1-phosphate -> ADPglucose + PPi  (cytosol)
   Genes: VED88790.1 and VED88788.1

2. Maltose:phosphate 1-beta-D-glucosyltransferase (rxn01132_c0), EC 2.4.1.8
   Phosphate + Maltose <-> beta-D-Glucose 1-phosphate + D-Glucose  (cytosol)
   Genes: VED88782.1 or VED88784.1

3. Amylomaltase (maltotetraose) (rxn08127_c0), EC 2.4.1.25, 2.4.1.8, 3.2.1.20
   Maltose + Maltotetraose <-> D-Glucose + Maltopentaose  (cytosol)
   Genes: VED88035.1

4. Amylomaltase (maltopentaose) (rxn08128_c0), EC 2.4.1.25, 2.4.1.8, 3.2.1.20
   Maltose + Maltopentaose <-> Maltohexaose + D-Glucose  (cytosol)
   Genes: VED88035.1

5. alpha,alpha-Trehalose-6-phosphate phosphoglucohydrolase (rxn00606_c0), EC 3.2.1.122, 3.2.1.93
   Trehalose 6-phosphate + H2O <-> D-glucose-6-phosphate + D-Glucose  (cytosol)
   Genes: VED89698.1 or VED89700.1

6. Amylomaltase (maltotriose) (rxn08126_c0), EC 2.4.1.25, 2.4.1.8, 3.2.1.20
   Amylotriose + Maltose <-> D-Glucose + Maltotetraose  (cytosol)
   Genes: VED88035.1